Achromobacter xylosoxidans DC32_G1318 (cristalzucsd/Achromobacter_xylosoxidans): Purine and Pyrimidine Biosynthesis
Organism: Achromobacter xylosoxidans
27 reactions and 22 genes.
The model file names no subsystems; reactions are grouped by the subsystem or pathway that their identifiers have in BiGG, VMH, KEGG or MetaCyc, so a group may be only a fragment of its pathway.

- (S)-Dihydroorotate + H2O ⇌ H+ + N-Carbamoyl-L-aspartate in the cytoplasm. Dihydroorotase (EC 3.5.2.3), encoded by fig|85698.284.peg.5272.
- H+ + Orotidine 5'-phosphate → UMP + CO2 in the cytoplasm. Orotidine-5'-phosphate decarboxylase (EC 4.1.1.23), encoded by fig|85698.284.peg.851.
- Orotidine 5'-phosphate + Diphosphate ⇌ 5-Phospho-alpha-D-ribose 1-diphosphate + Orotate in the cytoplasm. Orotate phosphoribosyltransferase (EC 2.4.2.10), encoded by fig|85698.284.peg.309.
- L-Glutamine + H2O + 5-Phospho-alpha-D-ribose 1-diphosphate → Diphosphate + L-Glutamate + 5-Phospho-beta-D-ribosylamine in the cytoplasm. Glutamine phosphoribosyldiphosphate amidotransferase (EC 2.4.2.14), encoded by fig|85698.284.peg.2060 or fig|85698.284.peg.2060.
- ATP + Glycine + 5-Phospho-beta-D-ribosylamine ⇌ H+ + ADP + Phosphate + N1-(5-Phospho-D-ribosyl)glycinamide in the cytoplasm. Phosphoribosylglycinamide synthase (EC 6.3.4.13), encoded by fig|85698.284.peg.1476.
- ATP + Formate + N1-(5-Phospho-D-ribosyl)glycinamide → H+ + ADP + Phosphate + N2-Formyl-N1-(5-phospho-D-ribosyl)glycinamide in the cytoplasm. GAR transformylase-T (EC 2.1.2.-), encoded by fig|85698.284.peg.345.
- 10-Formyltetrahydrofolate + N1-(5-Phospho-D-ribosyl)glycinamide ⇌ H+ + 5,6,7,8-Tetrahydrofolate + N2-Formyl-N1-(5-phospho-D-ribosyl)glycinamide in the cytoplasm. Phosphoribosylglycinamide formyltransferase (EC 2.1.2.2), encoded by fig|85698.284.peg.3295.
- ATP + L-Glutamine + H2O + N2-Formyl-N1-(5-phospho-D-ribosyl)glycinamide → 2-(Formamido)-N1-(5-phospho-D-ribosyl)acetamidine + H+ + ADP + Phosphate + L-Glutamate in the cytoplasm. Phosphoribosylformylglycinamidine synthase (EC 6.3.5.3), encoded by fig|85698.284.peg.2248 or fig|85698.284.peg.2248.
- 2-(Formamido)-N1-(5-phospho-D-ribosyl)acetamidine + ATP → 2 H+ + ADP + 5-amino-1-(5-phospho-D-ribosyl)imidazole + Phosphate in the cytoplasm. Phosphoribosylaminoimidazole synthase (EC 6.3.3.1), encoded by fig|85698.284.peg.5149.
- 5-amino-1-(5-phospho-D-ribosyl)imidazole + ATP + Bicarbonate → H+ + ADP + Phosphate + 5-phosphoribosyl-5-carboxyaminoimidazole in the cytoplasm. Phosphoribosylaminoimidazole carboxylase (EC 6.3.4.18), encoded by fig|85698.284.peg.1299.
- 5-amino-1-(5-phospho-D-ribosyl)imidazole-4-carboxylate ⇌ 5-phosphoribosyl-5-carboxyaminoimidazole in the cytoplasm. Phosphoribosylaminoimidazole carboxylase (mutase rxn) (EC 5.4.99.18), encoded by fig|85698.284.peg.1298.
- 10-Formyltetrahydrofolate + 5-Amino-1-(5-Phospho-D-ribosyl)imidazole-4-carboxamide ⇌ 5,6,7,8-Tetrahydrofolate + 5-Formamido-1-(5-phospho-D-ribosyl)imidazole-4-carboxamide in the cytoplasm. Phosphoribosylaminoimidazolecarboxamide formyltransferase (EC 2.1.2.3), encoded by fig|85698.284.peg.5003.
- IMP + H2O ⇌ 5-Formamido-1-(5-phospho-D-ribosyl)imidazole-4-carboxamide in the cytoplasm. IMP cyclohydrolase (EC 2.1.2.3, 3.5.4.10), encoded by fig|85698.284.peg.5003.
- (S)-Dihydroorotate + Ubiquinone-8 → Ubiquinol-8 + Orotate in the cytoplasm. Dihydoorotic acid dehydrogenase (quinone8), encoded by fig|85698.284.peg.4972.
- ATP + UTP + L-Glutamine + H2O → 2 H+ + CTP + ADP + Phosphate + L-Glutamate in the cytoplasm. CTP synthase (glutamine) (EC 6.3.4.2), encoded by fig|85698.284.peg.4551.
- L-Aspartate + Carbamoyl phosphate → H+ + Phosphate + N-Carbamoyl-L-aspartate in the cytoplasm. Aspartate carbamoyltransferase (EC 2.1.3.2), encoded by fig|85698.284.peg.5490 or fig|85698.284.peg.4316.
- L-Aspartate + 5-amino-1-(5-phospho-D-ribosyl)imidazole-4-carboxylate + ATP → H+ + ADP + Phosphate + (S)-2-[5-Amino-1-(5-phospho-D-ribosyl)imidazole-4-carboxamido]succinate in the cytoplasm. Phosphoribosylaminoimidazolesuccinocarboxamide synthase (EC 6.3.2.6), encoded by fig|85698.284.peg.1295.
- (S)-2-[5-Amino-1-(5-phospho-D-ribosyl)imidazole-4-carboxamido]succinate ⇌ 5-Amino-1-(5-Phospho-D-ribosyl)imidazole-4-carboxamide + Fumarate in the cytoplasm. Adenylosuccinate lyase (EC 4.3.2.2), encoded by fig|85698.284.peg.4253.
- N6-(1,2-Dicarboxyethyl)-AMP ⇌ Fumarate + AMP in the cytoplasm. Adenylsuccinate lyase (EC 4.3.2.2), encoded by fig|85698.284.peg.4253.
- (S)-Dihydroorotate + Fumarate → Orotate + Succinate in the cytoplasm. Fumarate dependent DHORD (EC 1.3.98.1), no gene assigned.
- GMP-N-?-(N-?-acetyl lysine methyl ester) 5'-phosphoramidate + H2O → N-?-acetyl lysine methyl ester + GMP in the cytoplasm. Purine Nucleoside Phorphoramidase, encoded by fig|85698.284.peg.5905.
- 2 H+ + GMP + NADPH → IMP + Ammonium + NADP+ in the cytoplasm. GMP reductase (EC 1.7.1.7), encoded by fig|85698.284.peg.3026.
- IMP + NAD+ + H2O → H+ + Xanthosine 5'-phosphate + NADH in the cytoplasm. IMP dehydrogenase (EC 1.1.1.205), encoded by fig|85698.284.peg.3026.
- ATP + L-Glutamine + Xanthosine 5'-phosphate + H2O → 2 H+ + Diphosphate + L-Glutamate + GMP + AMP in the cytoplasm. GMP synthase (EC 6.3.5.2), encoded by fig|85698.284.peg.3025.
- Ammonium + ATP + Xanthosine 5'-phosphate → 2 H+ + Diphosphate + GMP + AMP in the cytoplasm. GMP synthase (EC 6.3.5.2), encoded by fig|85698.284.peg.3025.
- L-Aspartate + IMP + GTP → 2 H+ + Phosphate + GDP + N6-(1,2-Dicarboxyethyl)-AMP in the cytoplasm. Adenylosuccinate synthase (EC 6.3.4.4), encoded by fig|85698.284.peg.1548.
- (S)-Dihydroorotate + Menaquinone 8 → Menaquinol 8 + Orotate in the cytoplasm. Dihydroorotic acid (menaquinone-8), no gene assigned.